# Pathogenic Escherichia coli infection - Salmonella enterica subsp. enterica serovar Typhimurium var. 5- CFSAN001921
KEGG pathway setc05130
Organism: Salmonella enterica subsp. enterica serovar Typhimurium var. 5- CFSAN001921 (Prokaryotes > Bacteria > Enterobacteria > Salmonella)
The steps and any description are KEGG's general ones. This genome's genes are matched to them by orthology.
Class: Human Diseases > Infectious disease: bacterial

Genes
  CFSAN001921_10705: glyceraldehyde-3-phosphate dehydrogenase [K00134; EC 1.2.1.12]
  CFSAN001921_02710: type III secretion system needle complex protein PrgI [K03221]
  CFSAN001921_10115: type III secretion system needle protein SsaG [K03221]
  CFSAN001921_02715: type III secretion system needle complex protein PrgJ [K22487]
